One subsystem of ZS_bin_9_pep (JianfengLiu1/Biohydrogen_GEMs_iMeta), a genome-scale metabolic model of an organism or community that the file does not name: 5 reactions and 4 genes.
The model file names no subsystems; reactions are grouped by the subsystem or pathway that their identifiers have in BiGG, VMH, KEGG or MetaCyc, so a group may be only a fragment of its pathway.

1. ABG4t2
   4-aminobenzoate-glutamate [extracellular space] + H+ [extracellular space] -> 4-aminobenzoate-glutamate [cytosol] + H+ [cytosol]
   Genes: ZS_bin_9_GM000007

2. GALt2_3
   Beta D-Galactose [extracellular space] + H+ [extracellular space] -> Beta D-Galactose [cytosol] + H+ [cytosol]

3. NAt6
   H+ [extracellular space] + Sodium [extracellular space] -> H+ [cytosol] + Sodium [cytosol]
   Genes: ZS_bin_9_GM000842

4. Major Facilitator(MFS) TCDB:2.A.18.6.3
   L-Aspartate [extracellular space] + Sodium [extracellular space] -> L-Aspartate [cytosol] + Sodium [cytosol]
   Genes: ZS_bin_9_GM000528

5. Major Facilitator(MFS) TCDB:2.A.1.14.6
   Sodium [extracellular space] + Phosphate [extracellular space] -> Sodium [cytosol] + Phosphate [cytosol]
   Genes: ZS_bin_9_GM001463

Subsystem: Secondary transporters